Cardiolipin Biosynthesis CL(18:1(11Z)/22:5(4Z,7Z,10Z,13Z,16Z)/22:5(4Z,7Z,10Z,13Z,16Z)/18:1(11Z)) (SMP0070679, PW071695)

Organism: Mus musculus
Category: Metabolic

Description
Cardiolipin (CL) is an important component of the inner mitochondrial membrane where it constitutes about 20% of the total lipid composition. It is essential for the optimal function of numerous enzymes that are involved in mitochondrial energy metabolism (Wikipedia). Cardiolipin biosynthesis occurs mainly in the mitochondria, but there also exists an alternative synthesis route for CDP-diacylglycerol that takes place in the endoplasmic reticulum. This second route may supplement this pathway. All membrane-localized enzymes are coloured dark green in the image. First, dihydroxyacetone phosphate (or glycerone phosphate) from glycolysis is used by the cytosolic enzyme glycerol-3-phosphate dehydrogenase [NAD(+)] to synthesize sn-glycerol 3-phosphate. Second, the mitochondrial outer membrane enzyme glycerol-3-phosphate acyltransferase esterifies an acyl-group to the sn-1 position of sn-glycerol 3-phosphate to form 1-acyl-sn-glycerol 3-phosphate (lysophosphatidic acid or LPA). Third, the enzyme 1-acyl-sn-glycerol-3-phosphate acyltransferase converts LPA into phosphatidic acid (PA or 1,2-diacyl-sn-glycerol 3-phosphate) by esterifying an acyl-group to the sn-2 position of the glycerol backbone. PA is then transferred to the inner mitochondrial membrane to continue cardiolipin synthesis. Fourth, magnesium-dependent phosphatidate cytidylyltransferase catalyzes the conversion of PA into CDP-diacylglycerol. Fifth, CDP-diacylglycerol--glycerol-3-phosphate 3-phosphatidyltransferase synthesizes phosphatidylglycerophosphate (PGP). Sixth, phosphatidylglycerophosphatase and protein-tyrosine phosphatase dephosphorylates PGP to form phosphatidylglycerol (PG). Last, cardiolipin synthase catalyzes the synthesis of cardiolipin by transferring a phosphatidyl group from a second CDP-diacylglycerol to PG. It requires a divalent metal cation cofactor.

Reactions and transport
1. NADH + Dihydroxyacetone phosphate + Hydrogen Ion => NAD + Glycerol 3-phosphate; catalysed by Glycerol-3-phosphate dehydrogenase [NAD(+)], cytoplasmic (Gpd1)
2. Glycerol 3-phosphate + cis-Vaccenoyl-CoA => Coenzyme A + LPA(18:1(11Z)/0:0); catalysed by Glycerol-3-phosphate acyltransferase 1, mitochondrial (Gpam)
3. Osbondoyl-CoA + LPA(18:1(11Z)/0:0) => Coenzyme A + PA(18:1(11Z)/22:5(4Z,7Z,10Z,13Z,16Z)); catalysed by 1-acyl-sn-glycerol-3-phosphate acyltransferase epsilon (Agpat5)
4. Transport: PA(18:1(11Z)/22:5(4Z,7Z,10Z,13Z,16Z)) [Mitochondrial Outer Membrane] => PA(18:1(11Z)/22:5(4Z,7Z,10Z,13Z,16Z)) [Mitochondrial Inner Membrane]
5. Cytidine triphosphate + PA(18:1(11Z)/22:5(4Z,7Z,10Z,13Z,16Z)) => CDP-DG(18:1(11Z)/22:5(4Z,7Z,10Z,13Z,16Z)) + Pyrophosphate; catalysed by Phosphatidate cytidylyltransferase 2 (Cds2); EC 2.7.7.41
6. CDP-DG(18:1(11Z)/22:5(4Z,7Z,10Z,13Z,16Z)) + Glycerol 3-phosphate => Cytidine monophosphate + PGP(18:1(11Z)/22:5(4Z,7Z,10Z,13Z,16Z)); catalysed by CDP-diacylglycerol--glycerol-3-phosphate 3-phosphatidyltransferase, mitochondrial (Pgs1); EC 2.7.8.5
7. Water + PGP(18:1(11Z)/22:5(4Z,7Z,10Z,13Z,16Z)) => PG(18:1(11Z)/22:5(4Z,7Z,10Z,13Z,16Z)) + Phosphate; catalysed by Phosphatidylglycerophosphatase and protein-tyrosine phosphatase 1 (Ptpmt1)
8. PG(18:1(11Z)/22:5(4Z,7Z,10Z,13Z,16Z)) + CDP-DG(22:5(4Z,7Z,10Z,13Z,16Z)/18:1(11Z)) => Cytidine monophosphate + CL(18:1(11Z)/22:5(4Z,7Z,10Z,13Z,16Z)/22:5(4Z,7Z,10Z,13Z,16Z)/18:1(11Z)); catalysed by Cardiolipin synthase (CMP-forming) (Crls1)

Linked pathways
Glycolysis via Dihydroxyacetone phosphate

Proteins
Glycerol-3-phosphate acyltransferase 1, mitochondrial (Gpam, Q61586); Phosphatidylglycerophosphatase and protein-tyrosine phosphatase 1 (Ptpmt1, Q66GT5); CDP-diacylglycerol--glycerol-3-phosphate 3-phosphatidyltransferase, mitochondrial (Pgs1, Q8BHF7); Phosphatidate cytidylyltransferase 2 (Cds2, Q99L43); 1-acyl-sn-glycerol-3-phosphate acyltransferase epsilon (Agpat5, Q9D1E8); Cardiolipin synthase (CMP-forming) (Crls1, Q80ZM8); Glycerol-3-phosphate dehydrogenase [NAD(+)], cytoplasmic (Gpd1, P13707)

Metabolites
CDP-DG(18:1(11Z)/22:5(4Z,7Z,10Z,13Z,16Z)); CDP-DG(22:5(4Z,7Z,10Z,13Z,16Z)/18:1(11Z)); CL(18:1(11Z)/22:5(4Z,7Z,10Z,13Z,16Z)/22:5(4Z,7Z,10Z,13Z,16Z)/18:1(11Z)); Coenzyme A; Cytidine monophosphate; Cytidine triphosphate; Dihydroxyacetone phosphate; Glycerol 3-phosphate; Hydrogen Ion; LPA(18:1(11Z)/0:0); NAD; NADH; Osbondoyl-CoA; PA(18:1(11Z)/22:5(4Z,7Z,10Z,13Z,16Z)); PG(18:1(11Z)/22:5(4Z,7Z,10Z,13Z,16Z)); PGP(18:1(11Z)/22:5(4Z,7Z,10Z,13Z,16Z)); Phosphate; Pyrophosphate; Water; cis-Vaccenoyl-CoA